S-methyl-5-thio-alpha-D-ribose 1-phosphate degradation III in an organism or community that the file does not name
Subsystem of filtered-Reactions.tbl (DriesClose/Validation-PaRMMoSaHN), a genome-scale metabolic model of an organism or community that the file does not name. It holds 3 reactions and 4 genes.

- MTTL + O-Acetyl-L-homoserine -> H+ + L-Methionine + Acetate in the cytosol. O-acetyl-L-homoserine:methanethiol 3-amino-3-carboxypropyltransferase (EC 2.5.1.49), encoded by KDHFCO_00490 or KDHFCO_09215.
- O-Acetyl-L-homoserine + H2S -> Acetate + Homocysteine in the cytosol. O-acetyl-L-homoserine:hydrogen sulfide S-(3-amino-3-carboxypropyl)transferase (EC 2.5.1.49), encoded by KDHFCO_00490 or KDHFCO_09215.
- O-Acetyl-L-serine + H2S2O3 + trdrd -> H+ + Acetate + L-Cysteine + Sulfite + trdox in the cytosol. O3-acetyl-L-serine:thiosulfate 2-amino-2-carboxyethyltransferase (reducing, L-cysteine-forming) (EC 2.5.1.49), encoded by KDHFCO_00490 or KDHFCO_02640 or KDHFCO_09210 or KDHFCO_09215.

Genes: KDHFCO_00490, KDHFCO_09215, KDHFCO_02640, KDHFCO_09210